AGORA2 Ochrobactrum anthropi ATCC 49188: Folate metabolism
Organism: Ochrobactrum anthropi ATCC 49188
31 reactions and 28 genes.
Reactions are grouped by the subsystem they have in other AGORA2 strains.

- chorismate + L-glutamine -> 4-amino-4-deoxychorismate + L-glutamate in the cytoplasm. 4-amino-4-deoxychorismate synthase (EC 2.6.1.85), encoded by 439375.7.1682_21.peg or 439375.7.4434_22.peg. MetaNetX MNXR30623.
- 4-amino-4-deoxychorismate -> 4-Aminobenzoate + H+ + Pyruvate in the cytoplasm. 4-aminobenzoate synthase (EC 4.1.3.38), encoded by 439375.7.4435.peg. MetaNetX MNXR467.
- 2-Amino-4-hydroxy-6-hydroxymethyl-7,8-dihydropteridine + 4-Aminobenzoate -> Dihydropteroate + H2O in the cytoplasm. dihydropteroate synthase (EC 2.5.1.15), encoded by g.1468.peg.1467. MetaNetX MNXR1587.
- ATP + Dihydropteroate + L-glutamate -> ADP + 7,8-Dihydrofolate + H+ + phosphate in the cytoplasm. dihydrofolate synthase (EC 6.3.2.12), encoded by 439375.7.859_11_19.peg. MetaNetX MNXR32670.
- 7,8-Dihydrofolate + NADP+ <-> Folate + NADPH in the cytoplasm. dihydrofolate reductase (EC 1.5.1.3), encoded by g.1468.peg.1220 or g.1468.peg.871 or g.1468.peg.529. MetaNetX MNXR2269.
- 7,8-Dihydrofolate + H+ + NADPH <-> NADP+ + 5,6,7,8-Tetrahydrofolate in the cytoplasm. Dihydrofolate Reductase (EC 1.5.1.3), encoded by 439375.7.1387_12.peg or 439375.7.1894_12.peg. Rhea 15012; KEGG R00939; MetaNetX MNXR97401.
- ATP + 4 L-glutamate + 5,6,7,8-Tetrahydrofolate -> pentaglutamyl folate (THF) + ADP + 3 H2O + H+ + phosphate in the cytoplasm. Folylpolyglutamate Synthetase (EC 6.3.2.17), encoded by 439375.7.peg.859.
- ATP + L-glutamate + 5,6,7,8-Tetrahydrofolate -> ADP + H+ + phosphate + Tetrahydrofolyl-[Glu](2) in the cytoplasm. TetrahydrofolateL-glutamate gamma-ligase (ADP-forming) (EC 6.3.2.17), encoded by 439375.7.859_11_19.peg. MetaNetX MNXR82872.
- 5-Formiminotetrahydrofolate + L-glutamate <-> N-Formimidoyl-L-glutamate + H+ + 5,6,7,8-Tetrahydrofolate in the cytoplasm. Glutamate formiminotransferase (EC 2.1.2.5) @ Glutamate formyltransferase, encoded by g.1468.peg.590. MetaNetX MNXR32839.
- Glycine + NAD+ + 5,6,7,8-Tetrahydrofolate -> CO2 + 5,10-Methylenetetrahydrofolate + NADH + Ammonium in the cytoplasm. Glycine Cleavage System (EC 2.1.2.10), encoded by g.1468.peg.1222. MetaNetX MNXR83036.
- 5-Methyltetrahydrofolate + NADP+ <-> 2 H+ + 5,10-Methylenetetrahydrofolate + NADPH in the cytoplasm. methylenetetrahydrofolate reductase NADPH2 (EC 1.5.1.20), encoded by g.1468.peg.443. MetaNetX MNXR3645.
- 5,10-Methylenetetrahydrofolate + NADP+ <-> 5,10-Methenyltetrahydrofolate + NADPH in the cytoplasm. Methylenetetrahydrofolate Dehydrogenase (NADP) (EC 1.5.1.5), encoded by g.1468.peg.3146 and g.1468.peg.3146. Rhea 22815; KEGG R01220; MetaNetX MNXR101749.
- 5-formyltetrahydrofolate(2-) + H+ <-> H2O + 5,10-Methenyltetrahydrofolate in the cytoplasm. aminomethyltransferase, encoded by g.1468.peg.1222. MetaNetX MNXR2272.
- H2O + 5,10-Methenyltetrahydrofolate <-> 10-Formyltetrahydrofolate + H+ in the cytoplasm. Methenyltetrahydrofolate Cyclohydrolase (EC 3.5.4.9), encoded by g.1468.peg.3146 and g.1468.peg.3146. Rhea 23703; KEGG R01655; MetaNetX MNXR101748.
- 10-Formyltetrahydrofolate + ATP + 4 L-glutamate -> 10-formyltetrahydrofolate-[Glu](5) + ADP + 3 H2O + H+ + phosphate in the cytoplasm. Folylpolyglutamate Synthetase (10Fthf) (EC 6.3.2.17), encoded by g.1468.peg.4696 and g.1468.peg.4696. MetaNetX MNXR81305.
- 10-Formyltetrahydrofolate + H2O -> Formate + H+ + 5,6,7,8-Tetrahydrofolate in the cytoplasm. formyltetrahydrofolate deformylase (EC 3.5.1.10), encoded by g.1468.peg.102. MetaNetX MNXR2317.
- 4-Aminobenzoate + 6-hydroxymethyl-dihydropterin pyrophosphate -> Dihydropteroate + Diphosphate in the cytoplasm. dihydropteroate synthase (EC 2.5.1.15), encoded by 439375.7.peg.2221.
- 2-Amino-4-hydroxy-6-hydroxymethyl-7,8-dihydropteridine diphosphate + 4-Aminobenzoate -> Dihydropteroate + Diphosphate in the cytoplasm. dihydropteroate synthase (EC 2.5.1.15), encoded by 439375.7.2221.peg. MetaNetX MNXR69004.
- 7,8-dihydroneopterin 3-triphosphate(4-) + 3 H2O -> Dihydroneopterin + 2 H+ + 3 phosphate in the cytoplasm. alkaline phosphatase (Dihydroneopterin) (EC 3.1.3.1), encoded by g.1468.peg.2048. MetaNetX MNXR603.
- Dihydroneopterin -> 2-Amino-4-hydroxy-6-hydroxymethyl-7,8-dihydropteridine + glycolaldehyde in the cytoplasm. dihydroneopterin aldolase (EC 4.1.2.25), encoded by 439375.7.2222_7.peg. MetaNetX MNXR1567.
- 2-Amino-4-hydroxy-6-hydroxymethyl-7,8-dihydropteridine + ATP -> 2-Amino-4-hydroxy-6-hydroxymethyl-7,8-dihydropteridine diphosphate + AMP + H+ in the cytoplasm. 2-amino-4-hydroxy-6-hydroxymethyldihydropteridine diphosphokinase (EC 2.7.6.3), encoded by 439375.7.2223.peg. MetaNetX MNXR55638.
- Dihydroneopterin -> 6-hydroxymethyl dihydropterin + glycolaldehyde in the cytoplasm. dihydroneopterin aldolase (EC 4.1.2.25), encoded by 439375.7.peg.2222.
- 6-hydroxymethyl dihydropterin + ATP -> 6-hydroxymethyl-dihydropterin pyrophosphate + AMP + H+ in the cytoplasm. 6-hydroxymethyl-dihydropterin pyrophosphokinase (EC 2.7.6.3), encoded by 439375.7.peg.2223.
- meso-2,6-Diaminoheptanedioate + H2O + NADP+ <-> H+ + L-2-Amino-6-oxopimelate + NADPH + Ammonium in the cytoplasm. Meso-diaminopimelate D-dehydrogenase (EC 1.4.1.16), encoded by 439375.7.1045.peg. MetaNetX MNXR93769.
- 7,8-dihydroneopterin 3-triphosphate(4-) + H2O -> Dihydroneopterin monophosphate + H+ + Diphosphate in the cytoplasm. Dihydroneopterin triphosphate pyrophosphatase (EC 3.6.1.-), no gene assigned. MetaNetX MNXR1717.
- Dihydroneopterin monophosphate + H2O -> Dihydroneopterin + phosphate in the cytoplasm. Dihydroneopterin monophosphate dephosphorylase (EC 3.6.1.-), no gene assigned. MetaNetX MNXR1716.
- 5-formyltetrahydrofolate(2-) + ATP -> ADP + 5,10-Methenyltetrahydrofolate + phosphate in the cytoplasm. 5-Formethyltetrahydrofolate Cyclo-Ligase (EC 6.3.3.2), encoded by g.1468.peg.165. Rhea 10491; KEGG R02301; MetaNetX MNXR99668.
- GTP + H2O -> Formamidopyrimidine nucleoside triphosphate in the cytoplasm. GTP 7, 8-8, 9-Dihydrolase (EC 3.5.4.16), encoded by g.1468.peg.1736 or g.1468.peg.3515. MetaNetX MNXR2834.
- Formamidopyrimidine nucleoside triphosphate + H2O -> 2,5-Diaminopyrimidine nucleoside triphosphate + Formate + H+ in the cytoplasm. Formamidopyrimidine Nucleoside Triphosphate 7, 8-8, 9-Dihydrolase (EC 3.5.4.16), encoded by g.1468.peg.1736 or g.1468.peg.3515. MetaNetX MNXR85297.
- 2,5-Diaminopyrimidine nucleoside triphosphate -> 2,5-Diamino-6-(5-triphosphoryl-3,4-trihydroxy-2-oxopentyl)- amino-4-oxopyrimidine in the cytoplasm. GTP 7, 8-8, 9-Dihydrolase (EC 3.5.4.16), encoded by g.1468.peg.1736 or g.1468.peg.3515. MetaNetX MNXR74388.
- 7,8-dihydroneopterin 3-triphosphate(4-) + H2O -> 2,5-Diamino-6-(5-triphosphoryl-3,4-trihydroxy-2-oxopentyl)- amino-4-oxopyrimidine in the cytoplasm. 2-Amino-4-Hydroxy-6- (Erythro-1, 2, 3-Trihydroxypropyl) Dihydropteridine Triphosphate 7, 8-8, 9-Dihydrolase (EC 3.5.4.16), encoded by g.1468.peg.1736 or g.1468.peg.3515. MetaNetX MNXR74304.

Genes: 439375.7.4435.peg, 439375.7.1682_21.peg, 439375.7.4434_22.peg, g.1468.peg.2048, 439375.7.1045.peg, g.1468.peg.1220, g.1468.peg.871, g.1468.peg.529, 439375.7.1387_12.peg, 439375.7.1894_12.peg, 439375.7.859_11_19.peg, 439375.7.2222_7.peg, 439375.7.peg.2222, g.1468.peg.1467, 439375.7.peg.2221, 439375.7.2221.peg, g.1468.peg.1222, 439375.7.peg.859, g.1468.peg.4696, g.1468.peg.165, g.1468.peg.102, g.1468.peg.590, 439375.7.2223.peg, 439375.7.peg.2223, g.1468.peg.443, g.1468.peg.3146, g.1468.peg.1736, g.1468.peg.3515